One subsystem of AGORA2 Escherichia coli EC1848, a genome-scale metabolic model of Escherichia coli EC1848, version 2.01: 6 reactions and 10 genes.

reaction | equation | compartment | EC | gene rule | PMID
GTP:alpha-D-glucose-1-phosphate guanylyltransferase | D-Glucose 1-phosphate + GTP + H+ -> GDP-glucose + Diphosphate | cytosol | - | BC05_RS19180 or WP_000011613.1 | -
CDP-3,6-dideoxy-D-glucose 2-epimerase | CDP-3,6-dideoxy-D-glucose <-> CDP-3,6-dideoxy-D-mannose | cytosol | - | BC05_RS02385 | -
ADP:glucose-1-phosphate adenylyltransferase | ADP + D-Glucose 1-phosphate + H+ <-> ADP alpha-D-glucoside(2-) + phosphate | cytosol | - | WP_001090366.1 | -
Glucose-1-Phosphate Thymidylyltransferase | dTTP + D-Glucose 1-phosphate + H+ -> dTDP-glucose(2-) + Diphosphate | cytosol | 2.7.7.24 | BC05_RS02370 or WP_000676061.1 | -
DTDPglucose 4, 6-Dehydratase | dTDP-glucose(2-) -> dTDP-4-dehydro-6-deoxy-alpha-D-glucose(2-) + H2O | cytosol | 4.2.1.46 | WP_001226597.1 or BC05_RS02375 | -
ATP:D-ribose-5-phosphate 1-phosphotransferase | ATP + alpha-D-Ribose 5-phosphate <-> ADP + H+ + D-Ribose 1,5-bisphosphate | cytosol | - | BC05_RS16330 or WP_000068079.1 | -

Subsystem: Nucleotide sugar metabolism